Path2Models BMID000000142428: Pantothenate and CoA biosynthesis
Organism: Acinetobacter baumannii (strain TCDC-AB0715)
18 reactions and 18 genes.
The model assigns no subsystems; reactions are grouped by the KEGG pathway of their KEGG reaction, so a group may be only a fragment of its pathway. Arrows are two-way because the pipeline did not curate directions.

- H(+) + 2 pyruvate <=> CO(2) + 2-acetyllactate in the intracellular. pyruvate:pyruvate acetaldehydetransferase (decarboxylating) (EC 2.2.1.6, 4.1.3.18), encoded by ABTW07_0580 or ABTW07_0581 or ABTW07_1048.
- H(+) + 2-acetyllactate + NADPH <=> NADP(+) + 2,3-dihydroxy-3-methylbutanoate in the intracellular. 2,3-Dihydroxy-3-methylbutanoate:NADP+ oxidoreductase (isomerizing) (EC 1.1.1.86), encoded by ABTW07_0582.
- 2,3-dihydroxy-3-methylbutanoate <=> H2O + 3-methyl-2-oxobutanoate in the intracellular. 2,3-Dihydroxy-3-methylbutanoate hydro-lyase (EC 4.2.1.9), encoded by ABTW07_2095 or ABTW07_2163 or ABTW07_3859.
- 3-methyl-2-oxobutanoate + L-glutamate <=> L-valine zwitterion + 2-oxoglutarate in the intracellular. L-Valine:2-oxoglutarate aminotransferase (EC 2.6.1.42, 2.6.1.6), encoded by ABTW07_3374 or ABTW07_1667.
- (6R)-5,10-methylenetetrahydrofolate + H2O + 3-methyl-2-oxobutanoate <=> (6S)-5,6,7,8-tetrahydrofolate + 2-dehydropantoate in the intracellular. 5,10-Methylenetetrahydrofolate:3-methyl-2-oxobutanoate hydroxymethyltransferase (EC 2.1.2.11), encoded by ABTW07_0618.
- H(+) + L-aspartate(1-) <=> CO(2) + beta-alanine zwitterion in the intracellular. L-aspartate 1-carboxy-lyase (beta-alanine-forming) (EC 4.1.1.11, 4.1.1.15), encoded by ABTW07_0815.
- H(+) + diphosphate(3-) + AMP + (R)-pantothenate <=> beta-alanine zwitterion + ATP + (R)-pantoate in the intracellular. (R)-Pantoate:beta-alanine ligase (AMP-forming) (EC 6.3.2.1), encoded by ABTW07_0619.
- H2O + (R)-pantothenate <=> beta-alanine zwitterion + (R)-pantoate in the intracellular. Pantothenate amidohydrolase (EC 3.5.1.22), encoded by ABTW07_0619.
- H(+) + N-[(R)-4-phosphonatopantothenoyl]-L-cysteinate <=> CO(2) + D-pantetheine 4'-phosphate in the intracellular. N-[(R)-4'-Phosphopantothenoyl]-L-cysteine carboxy-lyase (EC 4.1.1.36), encoded by ABTW07_3384.
- H(+) + D-pantetheine 4'-phosphate + ADP <=> pantetheine + ATP in the intracellular. ATP:pantothenate 4'-phosphotransferase (EC 2.7.1.33, 2.7.1.34), encoded by ABTW07_0783.
- H(+) + ATP + D-pantetheine 4'-phosphate <=> diphosphate(3-) + 3'-dephospho-CoA(2-) in the intracellular. ATP:pantetheine-4'-phosphate adenylyltransferase (EC 2.7.7.3), encoded by ABTW07_0829.
- H(+) + CoA + ADP <=> ATP + 3'-dephospho-CoA(2-) in the intracellular. ATP:dephospho-CoA 3'-phosphotransferase (EC 2.7.1.24), encoded by ABTW07_0372.
- H2O + 3'-dephospho-CoA(2-) <=> 2 H(+) + AMP + D-pantetheine 4'-phosphate in the intracellular. Dephospho-CoA nucleotidohydrolase (EC 3.6.1.9), encoded by ABTW07_0829.
- H(+) + diphosphate(3-) + AMP + N-[(R)-4-phosphonatopantothenoyl]-L-cysteinate <=> ATP + (R)-4'-phosphopantothenate + L-cysteine zwitterion in the intracellular. (R)-4'-Phosphopantothenate:L-cysteine ligase (EC 6.3.2.5), encoded by ABTW07_3384.
- (R)-4'-phosphopantothenate + L-cysteine zwitterion + CTP(3-) <=> H(+) + diphosphate(3-) + CMP + N-[(R)-4-phosphonatopantothenoyl]-L-cysteinate in the intracellular. (R)-4'-Phosphopantothenate:L-cysteine ligase (EC 6.3.2.5), encoded by ABTW07_3384.
- H(+) + N-[(R)-4-phosphonatopantothenoyl]-L-cysteinate + ADP <=> ATP + N-[(R)-pantothenoyl]-L-cysteinate in the intracellular. ATP:pantothenate 4'-phosphotransferase (EC 2.7.1.33), encoded by ABTW07_0783.
- H(+) + (R)-4'-phosphopantothenate + ADP <=> ATP + (R)-pantothenate in the intracellular. ATP:pantothenate 4'-phosphotransferase (EC 2.7.1.33), encoded by ABTW07_0783.
- CoA + apo-[acyl-carrier protein] <=> adenosine 3',5'-bisphosphate + holo-[acyl-carrier protein] in the intracellular. CoA:apo-[acyl-carrier-protein] pantetheinephosphotransferase (EC 2.7.8.-, 2.7.8.7), encoded by ABTW07_0146 or ABTW07_0565.

Genes: ABTW07_3374, ABTW07_1667, ABTW07_2095, ABTW07_2163, ABTW07_3859, ABTW07_0580, ABTW07_0581, ABTW07_1048, ABTW07_0619, ABTW07_0815, ABTW07_0372, ABTW07_0783, ABTW07_3384, ABTW07_0618, ABTW07_0582, ABTW07_0829, ABTW07_0146, ABTW07_0565